Glycerolipid metabolism in Shewanella oneidensis (strain MR-1)
Subsystem of Path2Models BMID000000140409, a genome-scale metabolic model of Shewanella oneidensis (strain MR-1). It holds 8 reactions and 15 genes.
The model assigns no subsystems; reactions are grouped by the KEGG pathway of their KEGG reaction, so a group may be only a fragment of its pathway. Arrows are two-way because the pipeline did not curate directions.

- H(+) + 3-phospho-D-glycerate + ADP <-> D-glycerate + ATP in the intracellular. ATP:(R)-glycerate 3-phosphotransferase (EC 2.7.1.31), encoded by SO_1770 or MetaCyc_GK2N_6243_MONOMER.
- H2O + D-glyceraldehyde + NAD(+) <-> 2 H(+) + NADH(2-) + D-glycerate in the intracellular. D-Glyceraldehyde:NAD+ oxidoreductase (EC 1.2.1.3), encoded by SO_4480.
- a 1,2-diacylglycerol-3-phosphate + CoA <-> 1-acyl-sn-glycerol 3-phosphate + acyl-CoA in the intracellular. acyl-CoA:1-acyl-sn-glycerol-3-phosphate 2-O-acyltransferase (EC 2.3.1.51), encoded by SO_0567 or MetaCyc_GK2N_5146_MONOMER.
- CoA + 1-acyl-sn-glycerol 3-phosphate <-> acyl-CoA + sn-glycerol 3-phosphate(2-) in the intracellular. acyl-CoA:sn-glycerol-3-phosphate 1-O-acyltransferase (EC 2.3.1.15), encoded by SO_1290 or SO_2779 or SO_4602 or MetaCyc_GK2N_5820_MONOMER or MetaCyc_GK2N_7193_MONOMER or MetaCyc_GK2N_8895_MONOMER.
- H(+) + sn-glycerol 3-phosphate(2-) + ADP <-> ATP + alditol in the intracellular. ATP:glycerol 3-phosphotransferase (EC 2.7.1.30), encoded by SO_4230 or MetaCyc_GK2N_8541_MONOMER.
- H2O + sn-glycerol 3-phosphate(2-) <-> alditol + phosphate in the intracellular. sn-glycerol-3-phosphate phosphohydrolase (EC 3.1.3.21), encoded by SO_4230.
- H(+) + a 1,2-diacylglycerol-3-phosphate + ADP <-> ATP + 1,2-diacyl-sn-glycerol in the intracellular. ATP:1,2-diacylglycerol 3-phosphotransferase (EC 2.7.1.107), encoded by SO_2203 or MetaCyc_GK2N_6645_MONOMER.
- 1,2-diacyl-sn-glycerol + phosphate <-> a 1,2-diacylglycerol-3-phosphate + H2O in the intracellular. 1,2-diacyl-sn-glycerol 3-phosphate phosphohydrolase (EC 3.1.3.4, 3.1.3.81), encoded by SO_2203.